De Novo Triacylglycerol Biosynthesis TG(22:5(4Z,7Z,10Z,13Z,16Z)/20:5(5Z,8Z,11Z,14Z,17Z)/20:4(8Z,11Z,14Z,17Z)) (SMP0025608, PW026483)

Organism: Homo sapiens
Category: Metabolic

Description:
A triglyceride (TG, triacylglycerol, TAG, or triacylglyceride) is an ester derived from glycerol and three fatty acids. Triglycerides are the main constituents of body fat in humans and other animals, as well as vegetable fat. They are also present in the blood to enable the bidirectional transference of adipose fat and blood glucose from the liver, and are a major component of human skin oils. (Wikipedia) De novo biosynthesis of triglycerides is also known as the phosphatidic acid pathway, and it is mainly associated with the liver and adipose tissue. All membrane-localized enzymes are coloured dark green in the image. First, dihydroxyacetone phosphate (or glycerone phosphate) from glycolysis is used by the cytosolic enzyme glycerol-3-phosphate dehydrogenase [NAD(+)] to synthesize sn-glycerol 3-phosphate. Second, the mitochondrial outer membrane enzyme glycerol-3-phosphate acyltransferase esterifies an acyl-group to the sn-1 position of sn-glycerol 3-phosphate to form 1-acyl-sn-glycerol 3-phosphate (lysophosphatidic acid or LPA). The next three steps are localized to the endoplasmic reticulum membrane. The enzyme 1-acyl-sn-glycerol-3-phosphate acyltransferase converts LPA into phosphatidic acid (1,2-diacyl-sn-glycerol 3-phosphate) by esterifying an acyl-group to the sn-2 position of the glycerol backbone. Next, magnesium-dependent phosphatidate phosphatase catalyzes the conversion of phosphatidic acid into diacylglycerol. Last, the enzyme diacylglycerol O-acyltransferase synthesizes triacylglycerol from diacylglycerol and a fatty acyl-CoA.

Proteins:
Glycerol-3-phosphate acyltransferase 1, mitochondrial (GPAM, Q9HCL2); Glycerol-3-phosphate dehydrogenase [NAD(+)], cytoplasmic (GPD1, P21695); 1-acyl-sn-glycerol-3-phosphate acyltransferase alpha (AGPAT1, Q99943); Diacylglycerol O-acyltransferase 1 (DGAT1, O75907); Phosphatidate phosphatase LPIN1 (LPIN1, Q14693)

Metabolites:
Coenzyme A; DG(22:5(4Z,7Z,10Z,13Z,16Z)/20:5(5Z,8Z,11Z,14Z,17Z)/0:0); Dihydroxyacetone phosphate; Eicosapentaenoyl-CoA; Eicosatetraenoyl-CoA; Glycerol 3-phosphate; Hydrogen Ion; LPA(22:5(4Z,7Z,10Z,13Z,16Z)/0:0); NAD; NADH; Osbondoyl-CoA; PA(22:5(4Z,7Z,10Z,13Z,16Z)/20:5(5Z,8Z,11Z,14Z,17Z)); Phosphate; TG(22:5(4Z,7Z,10Z,13Z,16Z)/20:5(5Z,8Z,11Z,14Z,17Z)/20:4(8Z,11Z,14Z,17Z)); Water

Reactions:
1. NADH + Dihydroxyacetone phosphate + Hydrogen Ion => NAD + Glycerol 3-phosphate; catalysed by Glycerol-3-phosphate dehydrogenase [NAD(+)], cytoplasmic (GPD1)
2. Osbondoyl-CoA + Glycerol 3-phosphate => Coenzyme A + LPA(22:5(4Z,7Z,10Z,13Z,16Z)/0:0); catalysed by Glycerol-3-phosphate acyltransferase 1, mitochondrial (GPAM)
3. Eicosapentaenoyl-CoA + LPA(22:5(4Z,7Z,10Z,13Z,16Z)/0:0) => Coenzyme A + PA(22:5(4Z,7Z,10Z,13Z,16Z)/20:5(5Z,8Z,11Z,14Z,17Z)); catalysed by 1-acyl-sn-glycerol-3-phosphate acyltransferase alpha (AGPAT1)
4. Water + PA(22:5(4Z,7Z,10Z,13Z,16Z)/20:5(5Z,8Z,11Z,14Z,17Z)) => DG(22:5(4Z,7Z,10Z,13Z,16Z)/20:5(5Z,8Z,11Z,14Z,17Z)/0:0) + Phosphate; catalysed by Phosphatidate phosphatase LPIN1 (LPIN1)
5. DG(22:5(4Z,7Z,10Z,13Z,16Z)/20:5(5Z,8Z,11Z,14Z,17Z)/0:0) + Eicosatetraenoyl-CoA => Coenzyme A + TG(22:5(4Z,7Z,10Z,13Z,16Z)/20:5(5Z,8Z,11Z,14Z,17Z)/20:4(8Z,11Z,14Z,17Z)); catalysed by Diacylglycerol O-acyltransferase 1 (DGAT1)

Linked pathways:
Glycolysis via Dihydroxyacetone phosphate

References:
PMID 18238778, PMID 21873652, PMID 16214399, PMID 8944226, PMID 24549054, PMID 7772607, PMID 14702039, PMID 17974005